Fatty acid oxidation in Homo sapiens (part 2 of 3)
Subsystem of blankName (QuantitativeBiology/ai-hackathon-humangem), a genome-scale metabolic model of Homo sapiens. It holds 441 reactions and 70 genes.

- FAD + 4,7,10,13-Hexadecatetraenoyl Coenzyme A → FADH2 + 2,4,7,10,13-Hexadecapentaenoyl Coenzyme A in the mitochondria. Fatty Acid Beta Oxidation (C16:4->C16:5), Mitochondrial, encoded by ACADVL. PMID 17374501.
- H+ + NADPH + 2,4,7,10,13-Hexadecapentaenoyl Coenzyme A → NADP+ + 3,7,10,13-Hexadecatetraenoyl Coenzyme A in the mitochondria. Fatty Acid Beta Oxidation (C16:5->C16:4), Mitochondrial, encoded by DECR1. PMID 7818482.
- 3,7,10,13-Hexadecatetraenoyl Coenzyme A → 2,7,10,13-Hexadecatetraenoyl Coenzyme A in the mitochondria. Isomerization (C16:4), Mitochondrial, encoded by ECI1. PMID 15351645.
- CoA + H2O + NAD+ + 2,7,10,13-Hexadecatetraenoyl Coenzyme A → acetyl-CoA + H+ + NADH + 5,8,11-Tetradecatrienoyl Coenzyme A in the mitochondria. Fatty Acid Beta Oxidation (C16:4->C14:3), Mitochondrial, encoded by HADHA and HADHB. PMID 20195903, 20490924, 17143551.
- (7Z,10Z,13Z,16Z)-docosatetraenoyl-CoA + CoA + FAD + H2O + NAD+ → acetyl-CoA + arachidonyl-CoA + FADH2 + H+ + NADH in the mitochondria. Beta Oxidation of Long Chain Fatty Acid (EC 4.2.1.74), encoded by ACADM or ACADS. MetaNetX MNXR99349.
- arachidonyl-CoA + 9 CoA + 5 FAD + 9 H2O + 9 NAD+ → 10 acetyl-CoA + 5 FADH2 + 9 H+ + 9 NADH in the mitochondria. Beta Oxidation of Long Chain Fatty Acid (EC 1.3.99.3), encoded by ACADM or ACADS. PMID 2565344, 3035565. MetaNetX MNXR99340.
- arachidonyl-CoA + O2 → 2-trans-cis,cis,cis,cis-4,8,11,14-eicosapentaenoyl-CoA + H2O2 in the mitochondria. Acyl Coenzyme A Oxidase (EC 1.3.3.6), encoded by ACOX1. PMID 10407780, 7775433.
- (4Z,7Z,10Z,13Z,16Z,19Z)-docosahexaenoyl-CoA + CoA + H2O + NAD+ → (5Z,8Z,11Z,14Z,17Z)-eicosapentaenoyl-CoA + acetyl-CoA + H+ + NADH in the mitochondria. Beta Oxidation of Long Chain Fatty Acid (EC 4.2.1.74), encoded by (ACADL and ECI1 and ECH1 and DECR1 and HADHA and HADHB) or (ACADL and ECI2 and ECH1 and DECR1 and HADHA and HADHB) or (ACAD9 and ECI1 and ECH1 and DECR1 and HADHA and HADHB) or (ACAD9 and ECI2 and ECH1 and DECR1 and HADHA and HADHB). PMID 2565344, 3035565. MetaNetX MNXR99356.
- (5Z,8Z,11Z,14Z,17Z)-eicosapentaenoyl-CoA + CoA + H2O + NAD+ → (6Z,9Z,12Z,15Z)-octadecatetraenoyl-CoA + acetyl-CoA + H+ + NADH in the mitochondria. Beta Oxidation of Fatty Acid (EC 4.2.1.74), encoded by ACADM or ACADS. MetaNetX MNXR99344.
- (15Z)-tetracosenoyl-CoA + 3 CoA + 3 FAD + 3 H2O + 3 NAD+ → 3 acetyl-CoA + 3 FADH2 + 3 H+ + 3 NADH + oleoyl-CoA in the peroxisome. Beta Oxidation of Long Chain Fatty Acid (EC 4.2.1.74), encoded by (ACAA1 and HSD17B4 and ACOX1) or (ACAA1 and EHHADH and ACOX1). MetaNetX MNXR99361.
- (9Z,12Z,15Z,18Z)-tetracosatetraenoyl-CoA + CoA + FAD + H2O + NAD+ → acetyl-CoA + FADH2 + H+ + NADH + (7Z,10Z,13Z,16Z)-docosatetraenoyl-CoA in the peroxisome. Beta Oxidation of Long Chain Fatty Acid (EC 4.2.1.74), encoded by (ACAA1 and HSD17B4 and ACOX1) or (ACAA1 and EHHADH and ACOX1). MetaNetX MNXR99363.
- (9Z,12Z,15Z,18Z,21Z)-tetracosapentaenoyl-CoA + CoA + FAD + H2O + NAD+ → acetyl-CoA + FADH2 + H+ + NADH + (7Z,10Z,13Z,16Z,19Z)-docosapentaenoyl-CoA in the peroxisome. Beta Oxidation of Long Chain Fatty Acid (EC 4.2.1.74), encoded by (ACAA1 and HSD17B4 and ACOX1) or (ACAA1 and EHHADH and ACOX1). MetaNetX MNXR99364.
- (6Z,9Z,12Z,15Z,18Z)-tetracosapentaenoyl-CoA + CoA + FAD + H2O + NAD+ → (4Z,7Z,10Z,13Z,16Z)-docosapentaenoyl-CoA + acetyl-CoA + FADH2 + H+ + NADH in the peroxisome. Beta Oxidation of Long Chain Fatty Acid (EC 4.2.1.74), encoded by (ACAA1 and HSD17B4 and ACOX1) or (ACAA1 and EHHADH and ACOX1). MetaNetX MNXR99365.
- (4Z,7Z,10Z,13Z,16Z)-docosapentaenoyl-CoA + CoA + FAD + H2O + NAD+ → acetyl-CoA + FADH2 + H+ + NADH + (5Z,8Z,11Z,14Z,17Z)-eicosapentaenoyl-CoA in the peroxisome. Beta Oxidation of Long Chain Fatty Acid (EC 4.2.1.74), encoded by (ACAA1 and HSD17B4 and ACOX1) or (ACAA1 and EHHADH and ACOX1). MetaNetX MNXR99352.
- CoA + H2O + NAD+ + (5Z,8Z,11Z,14Z,17Z)-eicosapentaenoyl-CoA → acetyl-CoA + H+ + NADH + (6Z,9Z,12Z,15Z)-octadecatetraenoyl-CoA in the peroxisome. Beta Oxidation of Long Chain Fatty Acid (EC 4.2.1.74), encoded by (ACAA1 and EHHADH and ACOX1) or (ACAA1 and HSD17B4 and ACOX1). MetaNetX MNXR99344.
- 5 CoA + FAD + 5 H2O + 5 NAD+ + (6Z,9Z,12Z,15Z)-octadecatetraenoyl-CoA → 5 acetyl-CoA + FADH2 + 5 H+ + 5 NADH + octanoyl-CoA in the peroxisome. Beta Oxidation of Long Chain Fatty Acid (EC 4.2.1.74), encoded by (ACAA1 and HSD17B4 and ACOX1) or (ACAA1 and EHHADH and ACOX1). MetaNetX MNXR99331.
- CoA + FAD + H2O + NAD+ + (6Z,9Z,12Z,15Z)-octadecatetraenoyl-CoA → acetyl-CoA + FADH2 + H+ + NADH + 4,7,10,13-Hexadecatetraenoyl Coenzyme A in the peroxisome. Fatty Acid Beta Oxidation (C18:4->C16:4), Peroxisomal, encoded by ACAA1 and EHHADH and HSD17B4 and ACOX1. PMID 20558530.
- FAD + 4,7,10,13-Hexadecatetraenoyl Coenzyme A → FADH2 + 2,4,7,10,13-Hexadecapentaenoyl Coenzyme A in the peroxisome. Fatty Acid Beta Oxidation (C16:4->C16:5), Peroxisomal, encoded by ACOX1. PMID 18536048, 17458872.
- H+ + NADPH + 2,4,7,10,13-Hexadecapentaenoyl Coenzyme A → NADP+ + 3,7,10,13-Hexadecatetraenoyl Coenzyme A in the peroxisome. Fatty Acid Beta Oxidation (C16:5->C16:4), Peroxisomal, encoded by DECR2. PMID 11514237.
- 3,7,10,13-Hexadecatetraenoyl Coenzyme A → 2,7,10,13-Hexadecatetraenoyl Coenzyme A in the peroxisome. Isomerization (C16:4), Peroxisomal, encoded by EHHADH or ECI2. PMID 1495956, 2303409, 10419495, 3582650.
- CoA + H2O + NAD+ + 2,7,10,13-Hexadecatetraenoyl Coenzyme A → acetyl-CoA + H+ + NADH + 5,8,11-Tetradecatrienoyl Coenzyme A in the peroxisome. Fatty Acid Beta Oxidation (C16:4->C14:3), Peroxisomal, encoded by ACAA1 and EHHADH and HSD17B4. PMID 7876265, 20558530.
- CoA + FAD + H2O + NAD+ + 5,8,11-Tetradecatrienoyl Coenzyme A → acetyl-CoA + FADH2 + H+ + NADH + 3,6,9-Dodecatrienoyl Coenzyme A in the peroxisome. Fatty Acid Beta Oxidation (C14:3->C12:3), Peroxisomal, encoded by ACAA1 and EHHADH and HSD17B4 and ACOX1. PMID 20558530.
- 3,6,9-Dodecatrienoyl Coenzyme A → 2,6,9-Dodecatrienoyl Coenzyme A in the peroxisome. Isomerization (C12:3), Peroxisomal, encoded by EHHADH or ECI2. PMID 1495956, 2303409, 10419495, 3582650.
- CoA + H2O + NAD+ + 2,6,9-Dodecatrienoyl Coenzyme A → acetyl-CoA + H+ + NADH + 4,7-Decadienoyl Coenzyme A in the peroxisome. Fatty Acid Beta Oxidation (C12:3->C10:2), Peroxisomal, encoded by ACAA1 and EHHADH and HSD17B4. PMID 20558530, 20064629.
- FAD + 4,7-Decadienoyl Coenzyme A → FADH2 + 2,4,7-Decatrienoyl Coenzyme A in the peroxisome. Fatty Acid Beta Oxidation (C10:2->C10:3), Peroxisomal, encoded by ACOX1. PMID 18536048, 17458872.
- H+ + NADPH + 2,4,7-Decatrienoyl Coenzyme A → NADP+ + 3,7-Decadienoyl Coenzyme A in the peroxisome. Fatty Acid Beta Oxidation (C10:3->C10:2), Peroxisomal, encoded by DECR2. PMID 11514237.
- 3,7-Decadienoyl Coenzyme A → 2,7-Decadienoyl Coenzyme A in the peroxisome. Isomerization (C10:2), Peroxisomal, encoded by EHHADH or ECI2. PMID 1495956, 2303409, 10419495, 3582650.
- CoA + H2O + NAD+ + 2,7-Decadienoyl Coenzyme A → acetyl-CoA + H+ + NADH + 5-Octenoyl Coenzyme A in the peroxisome. Fatty Acid Beta Oxidation (C10:2->C8:1), Peroxisomal, encoded by ACAA1 and EHHADH and HSD17B4. PMID 20558530.
- CoA + FAD + H2O + NAD+ + 5-Octenoyl Coenzyme A → acetyl-CoA + FADH2 + H+ + NADH + 3-Hexenoyl Coenzyme A in the peroxisome. Fatty Acid Beta Oxidation (C8:1->C6:1), Peroxisomal, encoded by ACAA1 and EHHADH and HSD17B4 and ACOX1. PMID 20558530.
- 3-Hexenoyl Coenzyme A → (2E)-hexenoyl-CoA in the peroxisome. Isomerization (C6:1), Peroxisomal, encoded by EHHADH or ECI2. PMID 1495956, 2303409, 10419495, 3582650.
- (2E)-hexenoyl-CoA + CoA + H2O + NAD+ → acetyl-CoA + butyryl-CoA + H+ + NADH in the peroxisome. Fatty Acid Beta Oxidation (C6:1->C4:0), Peroxisomal, encoded by ACAA1 and EHHADH and HSD17B4. PMID 20064629.
- (4Z,7Z,10Z,13Z,16Z)-docosapentaenoyl-CoA + FAD → FADH2 + 2,4,7,10,13,16-Docosahexenoyl Coenzyme A in the peroxisome. Fatty Acid Beta Oxidation (C22:5->C22:6), Peroxisomal, encoded by ACOX1. PMID 18536048, 17458872.
- H+ + NADPH + 2,4,7,10,13,16-Docosahexenoyl Coenzyme A → NADP+ + 3,7,10,13,16-Docosapentenoyl Coenzyme A in the peroxisome. Fatty Acid Beta Oxidation (C22:6->C22:5), Peroxisomal, encoded by DECR2. PMID 11514237.
- 3,7,10,13,16-Docosapentenoyl Coenzyme A → 2,7,10,13,16-Docosapentenoyl Coenzyme A in the peroxisome. Isomerization (C22:5), Peroxisomal, encoded by EHHADH or ECI2. PMID 1495956, 2303409, 10419495, 3582650.
- CoA + H2O + NAD+ + 2,7,10,13,16-Docosapentenoyl Coenzyme A → acetyl-CoA + H+ + NADH + 5,8,11,14-Eicosatetraenoyl Coenzyme A in the peroxisome. Fatty Acid Beta Oxidation (C22:5->C20:4), Peroxisomal, encoded by ACAA1 and EHHADH and HSD17B4. PMID 20064629.
- FAD + 5,8,11,14-Eicosatetraenoyl Coenzyme A → FADH2 + 2,5,8,11,14-Eicosapentaenoyl Coenzyme A in the peroxisome. Fatty Acid Beta Oxidation (C20:4->C20:5), Peroxisomal, encoded by ACOX1. PMID 18536048, 17458872.
- CoA + H2O + NAD+ + 2,5,8,11,14-Eicosapentaenoyl Coenzyme A → acetyl-CoA + H+ + NADH + 3,6,9,12-Octadecatetraenoyl Coenzyme A in the peroxisome. Fatty Acid Beta Oxidation (C20:5->C18:4), Peroxisomal, encoded by ACAA1 and EHHADH and HSD17B4. PMID 20064629.
- 3,6,9,12-Octadecatetraenoyl Coenzyme A → 2,6,9,12-Octadecatetraenoyl Coenzyme A in the peroxisome. Isomerization (C18:4), Peroxisomal, encoded by EHHADH or ECI2. PMID 1495956, 2303409, 10419495, 3582650.
- CoA + H2O + NAD+ + 2,6,9,12-Octadecatetraenoyl Coenzyme A → acetyl-CoA + H+ + NADH + 4,7,10-Hexadecatrienoyl Coenzyme A in the peroxisome. Fatty Acid Beta Oxidation (C18:4->C16:3), Peroxisomal, encoded by ACAA1 and EHHADH and HSD17B4. PMID 20064629.
- FAD + 4,7,10-Hexadecatrienoyl Coenzyme A → FADH2 + 2,4,7,10-Hexadecatetraenoyl Coenzyme A in the peroxisome. Fatty Acid Beta Oxidation (C16:3->C16:4), Peroxisomal, encoded by ACOX1. PMID 18536048, 17458872.
- H+ + NADPH + 2,4,7,10-Hexadecatetraenoyl Coenzyme A → NADP+ + 3,7,10-Hexadecatrienoyl Coenzyme A in the peroxisome. Fatty Acid Beta Oxidation (C16:4->C16:3), Peroxisomal, encoded by DECR2. PMID 11514237.
- 3,7,10-Hexadecatrienoyl Coenzyme A → 2,7,10-Hexadecatrienoyl Coenzyme A in the peroxisome. Isomerization (C16:3), Peroxisomal, encoded by EHHADH or ECI2. PMID 1495956, 2303409, 10419495, 3582650.
- CoA + H2O + NAD+ + 2,7,10-Hexadecatrienoyl Coenzyme A → acetyl-CoA + H+ + NADH + 5,8-Tetradecadienoyl Coenzyme A in the peroxisome. Fatty Acid Beta Oxidation (C16:3->C14:2), Peroxisomal, encoded by ACAA1 and EHHADH and HSD17B4. PMID 20558530.
- CoA + FAD + H2O + NAD+ + 5,8-Tetradecadienoyl Coenzyme A → acetyl-CoA + FADH2 + H+ + NADH + 3,6-Dodecadienoyl Coenzyme A in the peroxisome. Fatty Acid Beta Oxidation (C14:2->C12:2), Peroxisomal, encoded by ACAA1 and EHHADH and HSD17B4 and ACOX1. PMID 20558530.
- 3,6-Dodecadienoyl Coenzyme A → 2,6-Dodecadienoyl Coenzyme A in the peroxisome. Isomerization (C12:2), Peroxisomal, encoded by EHHADH or ECI2. PMID 1495956, 2303409, 10419495, 3582650.
- CoA + H2O + NAD+ + 2,6-Dodecadienoyl Coenzyme A → 4-cis-decenoyl-CoA + acetyl-CoA + H+ + NADH in the peroxisome. Fatty Acid Beta Oxidation (C12:2->C10:1), Peroxisomal, encoded by ACAA1 and EHHADH and HSD17B4. PMID 20558530.
- 4-cis-decenoyl-CoA + FAD → 2-trans-4-cis-decadienoyl-CoA + FADH2 in the peroxisome. MAR02818 (EC 1.3.99.13), encoded by ACOX3 or ACOX1. PMID 10407780, 11356167, 8973539, 18536048, 17458872.
- 2-trans-4-cis-decadienoyl-CoA + H+ + NADPH → NADP+ + trans-3-decenoyl-CoA in the peroxisome. Fatty Acid Beta Oxidation (C10:2->C10:1), Peroxisomal, encoded by DECR2. PMID 11514237.
- (6Z,9Z,12Z,15Z,18Z,21Z)-tetracosahexaenoyl-CoA + CoA + FAD + H2O + NAD+ → (4Z,7Z,10Z,13Z,16Z,19Z)-docosahexaenoyl-CoA + acetyl-CoA + FADH2 + H+ + NADH in the peroxisome. Beta Oxidation of Long Chain Fatty Acid (EC 4.2.1.74), encoded by (ACAA1 and HSD17B4 and ACOX1) or (ACAA1 and EHHADH and ACOX1). MetaNetX MNXR99366.
- (4Z,7Z,10Z,13Z,16Z,19Z)-docosahexaenoyl-CoA + CoA + H2O + NAD+ → acetyl-CoA + H+ + NADH + (5Z,8Z,11Z,14Z,17Z)-eicosapentaenoyl-CoA in the peroxisome. Beta Oxidation of Long Chain Fatty Acid (EC 4.2.1.74), encoded by (ACAA1 and HSD17B4 and ACOX1) or (ACAA1 and EHHADH and ACOX1). MetaNetX MNXR99356.
- CoA + FAD + H2O + hexacosanoyl-CoA + NAD+ → acetyl-CoA + FADH2 + H+ + NADH + tetracosanoyl-CoA in the peroxisome. Beta Oxidation of Long Chain Fatty Acid (EC 4.2.1.74), encoded by (ACAA1 and HSD17B4 and ACOX1) or (ACAA1 and EHHADH and ACOX1). MetaNetX MNXR99367.
- 2 CoA + 2 FAD + 2 H2O + 2 NAD+ + tetracosanoyl-CoA → 2 acetyl-CoA + eicosanoyl-CoA + 2 FADH2 + 2 H+ + 2 NADH in the peroxisome. Beta Oxidation of Long Chain Fatty Acid (EC 4.2.1.74), encoded by (ACAA1 and HSD17B4 and ACOX1) or (ACAA1 and EHHADH and ACOX1). MetaNetX MNXR99359.
- CoA + eicosanoyl-CoA + FAD + H2O + NAD+ → acetyl-CoA + FADH2 + H+ + NADH + stearoyl-CoA in the peroxisome. Beta Oxidation of Long Chain Fatty Acid (EC 4.2.1.74), encoded by (ACAA1 and HSD17B4 and ACOX1) or (ACAA1 and EHHADH and ACOX1). MetaNetX MNXR99337.
- CoA + FAD + H2O + NAD+ + stearoyl-CoA → acetyl-CoA + FADH2 + H+ + NADH + palmitoyl-CoA in the peroxisome. Beta Oxidation of Long Chain Fatty Acid (EC 2.3.1.16), encoded by (ACAA1 and HSD17B4 and ACOX1) or (ACAA1 and EHHADH and ACOX1). MetaNetX MNXR99314.
- 4 CoA + 4 FAD + 4 H2O + 4 NAD+ + palmitoyl-CoA → 4 acetyl-CoA + 4 FADH2 + 4 H+ + 4 NADH + octanoyl-CoA in the peroxisome. Beta Oxidation of Long Chain Fatty Acid (EC 4.2.1.74), encoded by (ACAA1 and HSD17B4 and ACOX1) or (ACAA1 and EHHADH and ACOX1). MetaNetX MNXR99298.
- L-carnitine + palmitoyl-CoA ⇌ CoA + L-palmitoylcarnitine in the peroxisome. Palmitoyl Coenzyme A:L-Carnitine O-Palmitoyltransferase (EC 2.3.1.21), encoded by CPT1A and CPT2. PMID 1735445, 1988962, 2355017, 6361812, 7892212. MetaNetX MNXR96384.
- CoA + FAD + H2O + NAD+ + palmitoyl-CoA → acetyl-CoA + FADH2 + H+ + myristoyl-CoA + NADH in the peroxisome. Fatty Acid Beta Oxidation (C16->C14), Peroxisomal, encoded by ACAA1 and EHHADH and HSD17B4 and ACOX1. PMID 11411544, 7876265. MetaNetX MNXR99296.
- CoA + FAD + H2O + myristoyl-CoA + NAD+ → acetyl-CoA + FADH2 + H+ + lauroyl-CoA + NADH in the peroxisome. Fatty Acid Beta Oxidation (C14->C12), Peroxisomal, encoded by ACAA1 and EHHADH and HSD17B4 and ACOX1. PMID 11411544. MetaNetX MNXR99283.
- CoA + FAD + H2O + lauroyl-CoA + NAD+ → acetyl-CoA + decanoyl-CoA + FADH2 + H+ + NADH in the peroxisome. Fatty Acid Beta Oxidation (C12->C10), Peroxisomal, encoded by ACAA1 and EHHADH and HSD17B4 and ACOX1. PMID 11411544. MetaNetX MNXR99274.
- CoA + decanoyl-CoA + FAD + H2O + NAD+ → acetyl-CoA + FADH2 + H+ + NADH + octanoyl-CoA in the peroxisome. Fatty Acid Beta Oxidation (C10->C8), Peroxisomal, encoded by ACAA1 and EHHADH and HSD17B4 and ACOX1. PMID 11411544. MetaNetX MNXR99263.
- CoA + FAD + H2O + NAD+ + tetracosanoyl-CoA → acetyl-CoA + docosanoyl-CoA + FADH2 + H+ + NADH in the peroxisome. Fatty Acid Beta Oxidation (C24->C22), Peroxisomal, encoded by ACAA1 and EHHADH and HSD17B4 and ACOX1. PMID 2117919.
- CoA + docosanoyl-CoA + FAD + H2O + NAD+ → acetyl-CoA + eicosanoyl-CoA + FADH2 + H+ + NADH in the peroxisome. Fatty Acid Beta Oxidation (C22->C20), Peroxisomal, encoded by ACAA1 and EHHADH and HSD17B4 and ACOX1. PMID 11124748.
- hexacosanoylcarnitine [cytosol] ⇌ hexacosanoylcarnitine [mitochondria]. Transport into the Mitochondria (Carnitine), encoded by SLC25A20. MetaNetX MNXR100617.
- heptadecanoylcarnitine [cytosol] ⇌ heptadecanoylcarnitine [mitochondria]. Heptadecanoate Transport into the Mitochondria (EC 1.1.1.88), encoded by SLC25A20. PMID 14598172. MetaNetX MNXR100687.
- cholesterol + PC-LD pool → cholesterol-ester pool + 2-lysolecithin pool in the extracellular. Lecithin-Cholesterol Acyltransferase (EC 2.3.1.43), encoded by LCAT. PMID 11435418, 11966470. MetaNetX MNXR101020.
- tetracosanoylcarnitine [cytosol] ⇌ tetracosanoylcarnitine [mitochondria]. Transport into the Mitochondria (Carnitine), encoded by SLC25A20. MetaNetX MNXR101064.
- (6Z,9Z)-octadecadienoylcarnitine [cytosol] ⇌ (6Z,9Z)-octadecadienoylcarnitine [mitochondria]. Transport into the Mitochondria (Carnitine) (EC 4.4.1.5), encoded by SLC25A20. MetaNetX MNXR101102.
- linoleic-carnitine [cytosol] ⇌ linoleic-carnitine [mitochondria]. Transport into the Mitochondria (Carnitine), encoded by SLC25A20. MetaNetX MNXR101106.
- gamma-linolenoylcarnitine [cytosol] ⇌ gamma-linolenoylcarnitine [mitochondria]. Transport into the Mitochondria (Carnitine), encoded by SLC25A20. MetaNetX MNXR101113.
- malonyl-CoA + [ACP] ⇌ CoA + malonyl-[ACP] in the mitochondria. Malonyl Coenzyme A-Acp Transacylase, Mitochondrial (EC 2.3.1.39), encoded by MCAT. PMID 12882974. MetaNetX MNXR101421.
- (15Z)-tetracosenoylcarnitine [cytosol] ⇌ (15Z)-tetracosenoylcarnitine [mitochondria]. Transport into the Mitochondria (Carnitine) (EC 1.14.13.39), encoded by SLC25A20. MetaNetX MNXR102023.
- O-propanoylcarnitine [peroxisome] → O-propanoylcarnitine [cytosol]. Transport into the Cytosol from Peroxisome (Carnitine), no gene assigned. PMID 7654220. MetaNetX MNXR102418.
- O-propanoylcarnitine [cytosol] ⇌ O-propanoylcarnitine [mitochondria]. Transport into the Mitochondria from Cytosol (Carnitine), encoded by SLC25A20. PMID 7654220. MetaNetX MNXR102418.
- pentadecanoylcarnitine [cytosol] ⇌ pentadecanoylcarnitine [mitochondria]. Pentadecanoate Transport into the Mitochondria (EC 4.2.1.17), encoded by SLC25A20. PMID 14598172. MetaNetX MNXR103324.
- H2O + (3R)-phytanoyl-CoA → CoA + H+ + (3R)-phytanic acid in the peroxisome. Peroxisomal Acyl Coenzyme A Thioesterase, encoded by ACOT2. PMID 10944470. MetaNetX MNXR103328.
- (6Z,9Z,12Z,15Z)-octadecatetraenoylcarnitine [cytosol] ⇌ (6Z,9Z,12Z,15Z)-octadecatetraenoylcarnitine [mitochondria]. Transport into the Mitochondria (Carnitine) (EC 2.4.99.7), encoded by SLC25A20. MetaNetX MNXR104603.
- (9Z,12Z,15Z,18Z,21Z)-tetracosapentaenoylcarnitine [cytosol] ⇌ (9Z,12Z,15Z,18Z,21Z)-tetracosapentaenoylcarnitine [mitochondria]. Transport into the Mitochondria (Carnitine), encoded by SLC25A20. MetaNetX MNXR104786.
- (6Z,9Z,12Z,15Z,18Z)-tetracosapentaenoylcarnitine [cytosol] ⇌ (6Z,9Z,12Z,15Z,18Z)-tetracosapentaenoylcarnitine [mitochondria]. Transport into the Mitochondria (Carnitine) (EC 3.6.1.15), encoded by SLC25A20. MetaNetX MNXR104790.
- (9Z,12Z,15Z,18Z)-tetracosatetraenoylcarnitine [cytosol] ⇌ (9Z,12Z,15Z,18Z)-tetracosatetraenoylcarnitine [mitochondria]. Transport into the Mitochondria (Carnitine), encoded by SLC25A20. MetaNetX MNXR104794.
- (5Z,8Z,11Z,14Z,17Z)-eicosapentaenoylcarnitine [cytosol] ⇌ (5Z,8Z,11Z,14Z,17Z)-eicosapentaenoylcarnitine [mitochondria]. Transport into the Mitochondria (Carnitine) (EC 1.11.1.7), encoded by SLC25A20. MetaNetX MNXR104904.
- tetradecenoylcarnitine(5) [cytosol] ⇌ tetradecenoylcarnitine(5) [mitochondria]. Transport into the Mitochondria (Carnitine) (EC 2.7.1.28), encoded by SLC25A20. MetaNetX MNXR104751.
- ATP + CoA + palmitolate → AMP + PPi + (2E)-hexadecenoyl-CoA in the endoplasmic reticulum. Long-Chain-Fatty-Acid---Coa Ligase (EC 6.2.1.3), encoded by ACSL4 or ACSL3 or ACSBG2 or SLC27A2 or ACSL1 or ACSL6 or ACSL5. PMID 8584017. MetaNetX MNXR105452.
- ATP + CoA + 8 H+ + stearidonic acid → AMP + PPi + stearoyl-CoA in the endoplasmic reticulum. Long-Chain-Fatty-Acid---Coa Ligase (EC 6.2.1.3), encoded by ACSL4 or ACSL3 or ACSBG2 or SLC27A2 or ACSL1 or ACSL6 or ACSL5. PMID 8584017.
- ATP + CoA + linolenate → AMP + gamma-linolenoyl-CoA + PPi in the endoplasmic reticulum. Long-Chain-Fatty-Acid---Coa Ligase (EC 6.2.1.3), encoded by ACSL4 or ACSL3 or ACSBG2 or SLC27A2 or ACSL1 or ACSL6 or ACSL5. PMID 8584017. MetaNetX MNXR105453.
- gamma-linolenoyl-CoA + H+ + malonyl-CoA → CO2 + CoA + 3-oxo-dihomo-gamma-linolenoyl-CoA in the endoplasmic reticulum. MAR03393 (EC 3.3.2.9), encoded by ELOVL5 or ELOVL1 or ELOVL6 or ELOVL2. PMID 10970790.
- 3-oxooleoyl-CoA + CoA → acetyl-CoA + palmitoleoyl-CoA in the mitochondria. Long-Chain-Acyl Coenzyme A Dehydrogenase (EC 2.3.1.86), encoded by HADHB or ACAA2.
- NAD+ + (3S)-3-hydroxylinoleoyl-CoA ⇌ H+ + NADH + 3-oxolinoleoyl-CoA in the cytosol. 3-Hydroxyacyl Coenzyme A Dehydrogenase (EC 1.1.1.35), no gene assigned. PMID 7846063. MetaNetX MNXR103448.
- ATP + CoA + linoleate → AMP + linoleoyl-CoA + PPi in the mitochondria. Long-Chain-Fatty-Acid- Coenzyme A Ligase (EC 6.2.1.3), encoded by ACSL4 or ACSL3 or ACSL1 or ACSL6 or ACSL5. PMID 10479480, 10675551, 11707336, 9784915.
- 5 CoA + 3 FAD + 5 H2O + linoleoyl-CoA + 5 NAD+ → 5 acetyl-CoA + 3 FADH2 + 5 H+ + 5 NADH + octanoyl-CoA in the mitochondria. Beta Oxidation of Fatty Acid (EC 4.2.1.74), encoded by ACADM or ACADS. MetaNetX MNXR99321.
- FAD + H2O + linoleoyl-CoA → FADH2 + 3-Hydroxyoctadecadienoyl Coenzyme A in the mitochondria. Fatty Acid Beta Oxidation (C18:2->C18:2Oh), Mitochondrial, encoded by ACADVL and HADHA. PMID 9510849.
- 3-Hydroxyoctadecadienoyl Coenzyme A [mitochondria] ⇌ 3-Hydroxyoctadecadienoyl Coenzyme A [cytosol]. Transport of 3-Hydroxyoctadecadienoyl Coenzyme A from Mitochondria into Cytosol, encoded by DBI. PMID 20511713, 11859412, 16908521, 8001684.
- ATP + CoA + linoleate → AMP + linoleoyl-CoA + PPi in the peroxisome. Long-Chain-Fatty-Acid- Coenzyme A Ligase (EC 6.2.1.3), encoded by ACSL4 or ACSL3 or SLC27A2 or ACSL1 or ACSL6 or ACSL5. PMID 10479480, 10675551, 11707336, 9784915.
- L-carnitine + linoleoyl-CoA → CoA + linoleic-carnitine in the peroxisome. Palmitoyl Coenzyme A:L-Carnitine O-Palmitoyltransferase (EC 2.3.1.21), encoded by CPT1A and CPT2. PMID 1735445, 1988962, 2355017, 6361812, 7892212. MetaNetX MNXR101105.
- NAD+ + (3S)-3-hydroxy-cis,cis-palmito-7,10-dienoyl-CoA ⇌ H+ + NADH + 3-oxo-cis,cis-7,10-hexadecadienoyl-CoA in the cytosol. 3-Hydroxyacyl Coenzyme A Dehydrogenase (EC 1.1.1.35), no gene assigned. PMID 10407780, 7775433. MetaNetX MNXR103515.
- NAD+ + 3(S)-hydroxy-(5Z,8Z)-tetradecadienoyl-CoA ⇌ H+ + NADH + 3-oxo-cis,cis-5,8-tetradecadienoyl-CoA in the cytosol. 3-Hydroxyacyl Coenzyme A Dehydrogenase (EC 1.1.1.35), no gene assigned. PMID 11451959. MetaNetX MNXR103516.
- NAD+ + (3S)-3-hydroxydodec-cis-6-enoyl-CoA ⇌ H+ + NADH + 3-oxolaur-6-cis-enoyl-CoA in the cytosol. 3-Hydroxyacyl Coenzyme A Dehydrogenase (EC 1.1.1.35), no gene assigned. PMID 11451959. MetaNetX MNXR103517.
- NAD+ + (S)-3-hydroxypalmitoleoyl-CoA ⇌ H+ + NADH + 3-oxopalmitoleoyl-CoA in the cytosol. 3-Hydroxyacyl Coenzyme A Dehydrogenase (EC 1.1.1.35), no gene assigned. PMID 11427448, 7923814, 8319713, 9920399. MetaNetX MNXR103757.
- NAD+ + cis-(3S)-hydroxytetradec-7-enoyl-CoA ⇌ H+ + NADH + 3-oxomyrist-7-enoyl-CoA in the cytosol. 3-Hydroxyacyl Coenzyme A Dehydrogenase (EC 1.1.1.35), no gene assigned. PMID 11427448, 7923814, 8319713, 9920399. MetaNetX MNXR103758.
- NAD+ + 3(S)-3-Hydroxydodecen-(5Z)-Oyl Coenzyme A ⇌ H+ + NADH + 3-Oxolaur-Cis-5-Enoyl Coenzyme A in the cytosol. 3-Hydroxyacyl Coenzyme A Dehydrogenase (EC 1.1.1.35), no gene assigned. PMID 11427448. MetaNetX MNXR103759.
- ATP + CoA + palmitolate → AMP + palmitoleoyl-CoA + PPi in the mitochondria. Long-Chain-Fatty-Acid- Coenzyme A Ligase (EC 6.2.1.3), encoded by ACSL4 or ACSL3 or ACSL1 or ACSL6 or ACSL5. PMID 10479480, 9784915.
- ATP + CoA + palmitolate → AMP + palmitoleoyl-CoA + PPi in the peroxisome. Long-Chain-Fatty-Acid- Coenzyme A Ligase (EC 6.2.1.3), encoded by ACSL4 or ACSL3 or SLC27A2 or ACSL1 or ACSL6 or ACSL5. PMID 10479480, 9784915.
- FADH2 + Trans,Cis-Dodeca-2,5-Dienoyl Coenzyme A ⇌ (5Z)-dodecenoyl-CoA + FAD in the mitochondria. MAR03291 (EC 1.3.99.3), encoded by ACADL or ACADM or ACOX1 or ACADSB. PMID 1047780, 11135616, 8973539.
- FADH2 + Trans,Cis-Dodeca-2,5-Dienoyl Coenzyme A ⇌ (5Z)-dodecenoyl-CoA + FAD in the peroxisome. MAR03295 (EC 1.3.99.3), encoded by ACOX3 or ACOX1. PMID 1047780, 11135616, 8973539.
- H2O + Trans,Cis-Dodeca-2,5-Dienoyl Coenzyme A ⇌ 3(S)-3-Hydroxydodecen-(5Z)-Oyl Coenzyme A in the mitochondria. Enoyl Coenzyme A Hydratase (EC 4.2.1.17), encoded by HADHA or ECHS1 or HADHB. PMID 10407780, 7923814, 9568246, 9920399.
- NAD+ + 3(S)-3-Hydroxydodecen-(5Z)-Oyl Coenzyme A ⇌ H+ + NADH + 3-Oxolaur-Cis-5-Enoyl Coenzyme A in the mitochondria. 3-Hydroxyacyl Coenzyme A Dehydrogenase (EC 1.1.1.35), encoded by HADHA or HSD17B10. PMID 11427448.
- H2O + Trans,Cis-Dodeca-2,5-Dienoyl Coenzyme A ⇌ 3(S)-3-Hydroxydodecen-(5Z)-Oyl Coenzyme A in the peroxisome. Enoyl Coenzyme A Hydratase (EC 4.2.1.17), encoded by EHHADH. PMID 10407780, 7923814, 9568246, 9920399.
- NAD+ + 3(S)-3-Hydroxydodecen-(5Z)-Oyl Coenzyme A ⇌ H+ + NADH + 3-Oxolaur-Cis-5-Enoyl Coenzyme A in the peroxisome. 3-Hydroxyacyl Coenzyme A Dehydrogenase (EC 1.1.1.35), encoded by EHHADH or HSD17B4. PMID 11427448.
- cis,cis-myristo-5,8-dienoyl-CoA + O2 → H2O2 + trans-2-cis,cis-5,8-tetradecatrienoyl-CoA in the mitochondria. Acyl Coenzyme A Oxidase (EC 1.3.3.6), encoded by ACOX1. PMID 10407780, 7775433.
- trans-2-cis,cis-5,8-tetradecatrienoyl-CoA ⇌ (3E,5Z,8Z)-Tetradecatrienoyl Coenzyme A in the mitochondria. Dodecenoyl Coenzyme A Isomerase (EC 5.3.3.8), encoded by ECI1 or ECI2. PMID 10407780, 7775433.
- (3E,5Z,8Z)-Tetradecatrienoyl Coenzyme A ⇌ Trans-2-Cis,Cis-4,8-Tetradecatrienoyl Coenzyme A in the mitochondria. MAR03376 (EC 2.3.1.16), encoded by ECH1. PMID 10407780, 7775433.
- H+ + NADPH + Trans-2-Cis,Cis-4,8-Tetradecatrienoyl Coenzyme A ⇌ NADP+ + Trans-3-Cis-8-Tetradecadienoyl Coenzyme A in the mitochondria. 2,4-Dienoyl Coenzyme A Reductase (NADPH) (EC 1.3.1.34), encoded by DECR1. PMID 10407780, 7775433.
- Trans-2-Cis-8-Tetradecadienoyl Coenzyme A ⇌ Trans-3-Cis-8-Tetradecadienoyl Coenzyme A in the mitochondria. Dodecenoyl Coenzyme A Isomerase (EC 5.3.3.8), encoded by ECI1 or ECI2. PMID 10407780, 7775433.
- H2O + Trans-2-Cis-8-Tetradecadienoyl Coenzyme A ⇌ (3S)-3-Hydroxy-Cis-8-Tetradecenoyl Coenzyme A in the mitochondria. Enoyl Coenzyme A Hydratase (EC 4.2.1.17), encoded by HADHA or ECHS1 or HADHB. PMID 10407780, 7775433.
- NAD+ + (3S)-3-Hydroxy-Cis-8-Tetradecenoyl Coenzyme A ⇌ H+ + NADH + 3-Oxo-Cis-8-Tetradecenoyl Coenzyme A in the mitochondria. 3-Hydroxyacyl Coenzyme A Dehydrogenase (EC 1.1.1.35), encoded by HADHA or HSD17B10. PMID 10407780, 7775433.
- ATP + CoA + (3S)-phytanic acid → AMP + PPi + 3(S)-Phytanoyl Coenzyme A in the cytosol. Phytanate- Coenzyme A Ligase (EC 6.2.1.24), no gene assigned. PMID 11356164. MetaNetX MNXR103785.
- ATP + CoA + (3S)-phytanic acid → AMP + PPi + 3(S)-Phytanoyl Coenzyme A in the peroxisome. Phytanate- Coenzyme A Ligase (EC 6.2.1.24), encoded by SLC27A2. PMID 11356164.
- AKG + O2 + 3(S)-Phytanoyl Coenzyme A → CO2 + succinate + 3(S)-2-Hydroxyphytanoyl Coenzyme A in the peroxisome. Phytanoyl Coenzyme A Dioxygenase (EC 1.14.11.18), encoded by PHYH. PMID 8954107.
- 3(S)-2-Hydroxyphytanoyl Coenzyme A ⇌ 2(S)-pristanal + formyl-CoA in the peroxisome. MAR03385 (EC 1.2.1.3), encoded by HACL1. PMID 10468558.
- 2(S)-pristanal + H2O + NAD+ ⇌ 2 H+ + NADH + (2S)-pristanic acid in the peroxisome. Long-Chain-Aldehyde Dehydrogenase (EC 1.2.1.48), encoded by ALDH3A2. PMID 11356164, 9662422. MetaNetX MNXR95747.
- ATP + CoA + (2S)-pristanic acid → (2S)-pristanoyl-CoA + AMP + PPi in the peroxisome. Long-Chain-Fatty-Acid- Coenzyme A Ligase (EC 6.2.1.3), encoded by ACSL4 or ACSBG1 or ACOT2 or ACSL3 or ACSBG2 or SLC27A2 or ACSL1 or ACSL6 or ACOT4 or ACSL5. PMID 11060359, 11356164.
- ATP + CoA + (2S)-pristanic acid → AMP + PPi + Pristanoyl Coenzyme A in the peroxisome. Fatty Acid Activation (C15), Peroxisomal, encoded by SLC27A2. PMID 11591435, 10198260. MetaNetX MNXR99180.
- 3 CoA + 2 FAD + 3 H2O + 3 NAD+ + Pristanoyl Coenzyme A → acetyl-CoA + 2 FADH2 + 5 H+ + 3 NADH + 2 propanoyl-CoA + 4,8-Dimethylnonanoyl Coenzyme A in the peroxisome. Peroxisomal Lumped Long Chain Fatty Acid Oxidation (EC 3.1.4.17), encoded by ACAA1 and ACOX3 and EHHADH and HSD17B4. PMID 11591435, 12814641, 15599942, 1679347, 7487879, 8188243. MetaNetX MNXR102497.
- L-carnitine + 4,8-Dimethylnonanoyl Coenzyme A ⇌ CoA + 4,8-dimethylnonanoylcarnitine in the peroxisome. Carnitine Dimethyl Nonanoyl Transferase, Revsible, Peroxisomal (EC 2.3.1.7), encoded by CROT or CRAT. PMID 15464416, 7829107. MetaNetX MNXR96377.
- H2O + Pristanoyl Coenzyme A → CoA + H+ + (2S)-pristanic acid in the peroxisome. Peroxisomal Acyl Coenzyme A Thioesterase, encoded by ACOT2. PMID 10944470. MetaNetX MNXR103327.
- CoA + FAD + H2O + NAD+ + Pristanoyl Coenzyme A → 4,8,12-trimethyltridecanoyl-CoA + FADH2 + H+ + NADH + propanoyl-CoA in the peroxisome. Fatty Acid Beta Oxidation (C15Br->C13Br), Peroxisomal, encoded by ACAA1 and ACOX3 and EHHADH and HSD17B4. PMID 11591435.
- 4,8,12-trimethyltridecanoyl-CoA + CoA + FAD + H2O + NAD+ → acetyl-CoA + FADH2 + H+ + NADH + 2,6,10-Trimethyl Undecanoyl Coenzyme A in the peroxisome. Fatty Acid Beta Oxidation (C13Br->C11Br), Peroxisomal, encoded by ACAA1 and ACOX3 and EHHADH and HSD17B4. PMID 11591435.
- CoA + FAD + H2O + NAD+ + 2,6,10-Trimethyl Undecanoyl Coenzyme A → FADH2 + H+ + NADH + propanoyl-CoA + 4,8-Dimethylnonanoyl Coenzyme A in the peroxisome. Fatty Acid Beta Oxidation (C11Br->C9Br), Peroxisomal, encoded by ACAA1 and ACOX3 and EHHADH and HSD17B4. PMID 11591435.
- (2R)-pristanic acid + ATP + CoA → AMP + PPi + (2R)-pristanoyl-CoA in the cytosol. MAR03390 (EC 1.14.13.30), no gene assigned. PMID 11356164. MetaNetX MNXR103786.
- H+ + NADPH + trans-2-cis,cis,cis-8,11,14-eicosatetraenoyl-CoA ⇌ dihomo-gamma-linolenoyl-CoA + NADP+ in the endoplasmic reticulum. MAR03394 (EC 3.3.2.9), encoded by ELOVL1. PMID 10970790. MetaNetX MNXR103789.
- dihomo-gamma-linolenoyl-CoA + H+ + malonyl-CoA → CO2 + CoA + 3-oxo-docosa-cis,cis,cis-10,13,16-trienoyl-CoA in the endoplasmic reticulum. MAR03494, encoded by ELOVL5 or ELOVL1 or ELOVL6 or ELOVL2. PMID 10970790.
- H+ + NADPH + 3-oxo-docosa-cis,cis,cis-10,13,16-trienoyl-CoA ⇌ NADP+ + 3(S)-hydroxy-10,13,16-all-cis-docosatrienoyl-CoA in the endoplasmic reticulum. MAR03495 (EC 6.2.1.3), encoded by ELOVL1. PMID 10970790.
- 3(S)-hydroxy-10,13,16-all-cis-docosatrienoyl-CoA ⇌ H2O + trans,cis,cis,cis-2,10,13,16-docosatetraenoyl-CoA in the endoplasmic reticulum. MAR03496 (EC 1.3.1.70), encoded by ELOVL1. PMID 10970790.
- H+ + NADPH + trans,cis,cis,cis-2,10,13,16-docosatetraenoyl-CoA ⇌ 10,13,16-docosatrienoyl-CoA + NADP+ in the endoplasmic reticulum. MAR03497 (EC 2.3.1.16), encoded by ELOVL1. PMID 10970790.
- (6Z,9Z,12Z,15Z)-octadecatetraenoyl-CoA + H+ + malonyl-CoA → CO2 + CoA + 3-keto-eicosa-8,11,14,17-all-cis-tetraenoyl-CoA in the endoplasmic reticulum. MAR03399 (EC 3.3.2.9), encoded by ELOVL5 or ELOVL1 or ELOVL6 or ELOVL2. PMID 10970790.
- H+ + NADPH + 3-keto-eicosa-8,11,14,17-all-cis-tetraenoyl-CoA ⇌ NADP+ + 3(S)-hydroxy-all-cis-8,11,14,17-eicosatetraenoyl-CoA in the endoplasmic reticulum. MAR03401 (EC 3.1.3.59), encoded by ELOVL1. PMID 10970790.
- 3(S)-hydroxy-all-cis-8,11,14,17-eicosatetraenoyl-CoA ⇌ H2O + eicosa-(2E,8Z,11Z,14Z,17Z)-pentaenoyl-CoA in the endoplasmic reticulum. MAR03402, encoded by ELOVL1. PMID 10970790.
- H+ + NADPH + eicosa-(2E,8Z,11Z,14Z,17Z)-pentaenoyl-CoA ⇌ (8Z,11Z,14Z,17Z)-eicosatetraenoyl-CoA + NADP+ in the endoplasmic reticulum. MAR03395, encoded by ELOVL1. PMID 10970790.
- (8Z,11Z,14Z,17Z)-eicosatetraenoyl-CoA + H+ + malonyl-CoA → CO2 + CoA + 3-oxo-docosa-10,13,16,19-all-cis-tetraenoyl-CoA in the endoplasmic reticulum. MAR03500, encoded by ELOVL5 or ELOVL1 or ELOVL6 or ELOVL2. PMID 10970790.
- H+ + NADPH + 3-oxo-docosa-10,13,16,19-all-cis-tetraenoyl-CoA ⇌ NADP+ + 3(S)-hydroxy-docosa-10,13,16,19-all-cis-tetraenoyl-CoA in the endoplasmic reticulum. MAR03502 (EC 6.2.1.3), encoded by ELOVL1. PMID 10970790.
- 3(S)-hydroxy-docosa-10,13,16,19-all-cis-tetraenoyl-CoA ⇌ H2O + trans,cis,cis,cis,cis-2,10,13,16,19-docosapentaenoyl-CoA in the endoplasmic reticulum. MAR03504, encoded by ELOVL1. PMID 10970790.
- H+ + NADPH + trans,cis,cis,cis,cis-2,10,13,16,19-docosapentaenoyl-CoA ⇌ 10,13,16,19-docosatetraenoyl-CoA + NADP+ in the endoplasmic reticulum. MAR03499 (EC 1.1.1.35), encoded by ELOVL1. PMID 10970790.
- 10,13,16,19-docosatetraenoyl-CoA + H+ + malonyl-CoA → CO2 + CoA + 3-oxo-tetracosa-12,15,18,21-all-cis-tetraenoyl-CoA in the endoplasmic reticulum. MAR03516, encoded by ELOVL5 or ELOVL1 or ELOVL6 or ELOVL2. PMID 10970790.